Retinol metabolism in Xanthomonas citri subsp. citri Aw12879
Subsystem of Path2Models BMID000000142287, a genome-scale metabolic model of Xanthomonas citri subsp. citri Aw12879. It holds 2 reactions and 2 genes.
The model assigns no subsystems; reactions are grouped by the KEGG pathway of their KEGG reaction, so a group may be only a fragment of its pathway. Arrows are two-way because the pipeline did not curate directions.

reaction | equation | compartment | EC | gene rule | PMID
MNXR4592_i: retinol:NAD+ oxidoreductase | H(+) + NADH(2-) + retinal ⇌ all-trans-retinol + NAD(+) | intracellular | 1.1.1.1, 1.1.1.105 | XCAW_03848 or XCAW_03929 | -
MNXR4593_i: retinol: NADP+ oxidoreductase | H(+) + retinal + NADPH ⇌ all-trans-retinol + NADP(+) | intracellular | 1.1.1.-, 1.1.1.105, 1.1.1.300 | XCAW_03848 or XCAW_03929 | -

Genes: XCAW_03848, XCAW_03929